Lysine biosynthesis in Globicatella sanguinis
Subsystem of 13076.0 (lanl/friendlyNets), a genome-scale metabolic model of Globicatella sanguinis. It holds 10 reactions and 7 genes.
The model file names no subsystems; reactions are grouped by the subsystem or pathway that their identifiers have in BiGG, VMH, KEGG or MetaCyc, so a group may be only a fragment of its pathway.

1. UDP-N-acetylmuramoyl-L-alanyl-D-glutamate:(L)-meso-2,6-diaminoheptanedioate gamma-ligase (ADP-forming) (rxn02011_c0), EC 6.3.2.13
   meso-2,6-Diaminopimelate + UDP-N-acetylmuramoyl-L-alanyl-D-glutamate + ATP → ADP + Phosphate + H+ + UDP-N-acetylmuramoyl-L-alanyl-D-gamma-glutamyl-meso-2-6-diaminopimelate  (cytosol)
   Genes: WP_101812962.1

2. UDP-N-acetylmuramoyl-L-alanyl-D-glutamyl-meso-2,6-diaminoheptanedioate:D-alanyl-D-alanine ligase(ADP-forming) (rxn03164_c0), EC 6.3.2.10, 6.3.2.15
   ATP + Ala-Ala + UDP-N-acetylmuramoyl-L-alanyl-D-gamma-glutamyl-meso-2-6-diaminopimelate → ADP + Phosphate + H+ + UDP-N-acetylmuramoyl-L-alanyl-D-glutamyl-6-carboxy-L-lysyl-D-alanyl- D-alanine  (cytosol)
   Genes: WP_101813115.1

3. meso-2,6-diaminoheptanedioate:NADP+ oxidoreductase (deaminating) (rxn01991_c0), EC 1.4.1.16
   H2O + NADP + meso-2,6-Diaminopimelate ⇌ L-2-Amino-6-oxopimelate + NADPH + NH3 + H+  (cytosol)
   Genes: WP_066126847.1

4. rxn03012 (rxn03012_c0), EC 3.5.99.-
   L-2-Amino-6-oxopimelate → H2O + H+ + tetrahydrodipicolinate  (cytosol)

5. 2,3,4,5-Tetrahydrodipicolinate:NADP+ oxidoreductase (rxn02929_c0), EC 1.3.1.26
   tetrahydrodipicolinate + NADP ⇌ NADPH + H+ + Dihydrodipicolinate  (cytosol)
   Genes: WP_101813369.1

6. 2,3,4,5-tetrahydrodipicolinate:NADP+ 4-oxidoreductase (rxn39452_c0)
   H2O + NADP + tetrahydrodipicolinate ⇌ NADPH + H+ + (2S,4S)-4-Hydroxy-2,3,4,5-tetrahydrodipicolinate  (cytosol)
   Genes: WP_101813369.1

7. L-aspartate-4-semialdehyde hydro-lyase [adding pyruvate and cyclizing; (2S,4S)-4-hydroxy-2,3,4,5-tetrahydrodipicolinate-forming] (rxn40037_c0), EC 4.3.3.7
   Pyruvate + L-Aspartate4-semialdehyde ⇌ (2S,4S)-4-Hydroxy-2,3,4,5-tetrahydrodipicolinate + H2O + H+  (cytosol)
   Genes: WP_101813370.1

8. 2,3,4,5-tetrahydrodipicolinate:NAD+ 4-oxidoreductase (rxn39451_c0), EC 1.17.1.8
   H2O + NAD + tetrahydrodipicolinate ⇌ NADH + H+ + (2S,4S)-4-Hydroxy-2,3,4,5-tetrahydrodipicolinate  (cytosol)
   Genes: WP_101813369.1

9. meso-2,6-diaminoheptanedioate carboxy-lyase (L-lysine-forming) (rxn00313_c0), EC 4.1.1.20
   H+ + meso-2,6-Diaminopimelate → L-Lysine + CO2  (cytosol)
   Genes: WP_066127201.1

10. N-Succinyl-LL-2,6-diaminoheptanedioate amidohydrolase (rxn01973_c0), EC 3.5.1.18
   N-Succinyl-L-2,6-diaminopimelate + H2O ⇌ LL-2,6-Diaminopimelate + Succinate  (cytosol)
   Genes: WP_219525930.1